# Folate biosynthesis - Klebsiella pneumoniae subsp. pneumoniae KPNIH32
KEGG pathway kpg00790
Organism: Klebsiella pneumoniae subsp. pneumoniae KPNIH32 (Prokaryotes > Bacteria > Enterobacteria > Klebsiella)
Derived from the reference map by orthology, which does not show that the pathway is active here.
Class: Metabolism > Metabolism of cofactors and vitamins

Tetrahydrofolate biosynthesis, GTP => THF (module M00126, complete in this genome):
1) GTP => Formamidopyrimidine nucleoside triphosphate. GTP + H2O <=> Formamidopyrimidine nucleoside triphosphate (R00428, EC 3.5.4.16). Catalysed by GTP cyclohydrolase IA: folE (KPNIH32_18790); GTP cyclohydrolase IB: KPNIH32_17530.
2) Formamidopyrimidine nucleoside triphosphate => 2,5-Diaminopyrimidine nucleoside triphosphate. Formamidopyrimidine nucleoside triphosphate + H2O <=> 2,5-Diaminopyrimidine nucleoside triphosphate + Formate (R05046, EC 3.5.4.16). Catalysed by GTP cyclohydrolase IA: folE; GTP cyclohydrolase IB: KPNIH32_17530.
3) 2,5-Diaminopyrimidine nucleoside triphosphate <=> 2,5-Diamino-6-(5'-triphosphoryl-3',4'-trihydroxy-2'-oxopentyl)-amino-4-oxopyrimidine (R05048, EC 3.5.4.16). Catalysed by GTP cyclohydrolase IA: folE; GTP cyclohydrolase IB: KPNIH32_17530.
4) 2,5-Diamino-6-(5'-triphosphoryl-3',4'-trihydroxy-2'-oxopentyl)-amino-4-oxopyrimidine => 7,8-Dihydroneopterin 3'-triphosphate. 7,8-Dihydroneopterin 3'-triphosphate + H2O <=> 2,5-Diamino-6-(5'-triphosphoryl-3',4'-trihydroxy-2'-oxopentyl)-amino-4-oxopyrimidine (R04639, EC 3.5.4.16). Catalysed by GTP cyclohydrolase IA: folE; GTP cyclohydrolase IB: KPNIH32_17530.
5) 7,8-Dihydroneopterin 3'-triphosphate => Dihydroneopterin phosphate. 7,8-Dihydroneopterin 3'-triphosphate + H2O <=> Dihydroneopterin phosphate + Diphosphate (R04638, EC 3.6.1.67). Catalysed by dihydroneopterin triphosphate diphosphatase: nudB (KPNIH32_17110).
6) Dihydroneopterin phosphate => 7,8-Dihydroneopterin. Reaction R04621. No gene is listed for this step.
  Alternative to steps 5-6: 7,8-Dihydroneopterin 3'-triphosphate => 7,8-Dihydroneopterin. 7,8-Dihydroneopterin 3'-triphosphate + 3 H2O <=> 7,8-Dihydroneopterin + 3 Orthophosphate (R04620, EC 3.1.3.1). Catalysed by alkaline phosphatase: KPNIH32_05610.
7) 7,8-Dihydroneopterin => 6-(Hydroxymethyl)-7,8-dihydropterin. 7,8-Dihydroneopterin <=> Glycolaldehyde + 6-(Hydroxymethyl)-7,8-dihydropterin (R03504, EC 4.1.2.25). Catalysed by 7,8-dihydroneopterin aldolase/epimerase/oxygenase: folB (KPNIH32_23975).
8) 6-(Hydroxymethyl)-7,8-dihydropterin => 6-Hydroxymethyl-7,8-dihydropterin diphosphate. ATP + 6-(Hydroxymethyl)-7,8-dihydropterin <=> AMP + 6-Hydroxymethyl-7,8-dihydropterin diphosphate (R03503, EC 2.7.6.3). Catalysed by 2-amino-4-hydroxy-6-hydroxymethyldihydropteridine diphosphokinase: KPNIH32_04595.
9) From the product of step 7: 6-(Hydroxymethyl)-7,8-dihydropterin => Dihydropteroate. 6-(Hydroxymethyl)-7,8-dihydropterin + 4-Aminobenzoate <=> Dihydropteroate + H2O (R03066, EC 2.5.1.15). Catalysed by dihydropteroate synthase: folP (KPNIH32_24685); dihydropteroate synthase type 2: KPNIH32_27965; dihydropteroate synthase type 1: KPNIH32_28365.
10) From the product of step 8: 6-Hydroxymethyl-7,8-dihydropterin diphosphate => Dihydropteroate. 6-Hydroxymethyl-7,8-dihydropterin diphosphate + 4-Aminobenzoate <=> Diphosphate + Dihydropteroate (R03067, EC 2.5.1.15). Catalysed by dihydropteroate synthase: folP; dihydropteroate synthase type 2: KPNIH32_27965; dihydropteroate synthase type 1: KPNIH32_28365.
11) Dihydropteroate => Dihydrofolate. ATP + Dihydropteroate + L-Glutamate <=> ADP + Orthophosphate + Dihydrofolate (R02237, EC 6.3.2.12, 6.3.2.17). Catalysed by dihydrofolate synthase / folylpolyglutamate synthase: KPNIH32_19390.
12) Dihydrofolate <=> Tetrahydrofolate. Tetrahydrofolate + NAD+ <=> Dihydrofolate + NADH + H+ (R00936, EC 1.5.1.3). Catalysed by dihydrofolate reductase: folA (KPNIH32_04055); dihydromonapterin reductase / dihydrofolate reductase: KPNIH32_12435; dihydrofolate reductase (trimethoprim resistance protein): KPNIH32_28030; dihydrofolate reductase (trimethoprim resistance protein): KPNIH32_28345. Alternatively: Tetrahydrofolate + NADP+ <=> Dihydrofolate + NADPH + H+ (R00939, EC 1.5.1.3). Catalysed by dihydrofolate reductase: folA; dihydromonapterin reductase / dihydrofolate reductase: KPNIH32_12435; dihydrofolate reductase (trimethoprim resistance protein): KPNIH32_28030; dihydrofolate reductase (trimethoprim resistance protein): KPNIH32_28345.

PreQ1 biosynthesis, GTP => 7-Aminomethyl-7-deazaguanine (module M00988, complete in this genome):
1) GTP => Formamidopyrimidine nucleoside triphosphate. Reaction R00428 (folE, KPNIH32_17530), as in step 1 of module M00126.
2) Formamidopyrimidine nucleoside triphosphate => 2,5-Diaminopyrimidine nucleoside triphosphate. Reaction R05046 (folE, KPNIH32_17530), as in step 2 of module M00126.
3) 2,5-Diaminopyrimidine nucleoside triphosphate => 2,5-Diamino-6-(5'-triphosphoryl-3',4'-trihydroxy-2'-oxopentyl)-amino-4-oxopyrimidine. Reaction R05048 (folE, KPNIH32_17530), as in step 3 of module M00126.
4) 2,5-Diamino-6-(5'-triphosphoryl-3',4'-trihydroxy-2'-oxopentyl)-amino-4-oxopyrimidine => 7,8-Dihydroneopterin 3'-triphosphate. Reaction R04639 (folE, KPNIH32_17530), as in step 4 of module M00126.
5) 7,8-Dihydroneopterin 3'-triphosphate => 6-Carboxy-5,6,7,8-tetrahydropterin. 7,8-Dihydroneopterin 3'-triphosphate + H2O <=> 6-Carboxy-5,6,7,8-tetrahydropterin + Acetaldehyde + Triphosphate (R09959, EC 4.1.2.50). Catalysed by 6-pyruvoyltetrahydropterin/6-carboxytetrahydropterin synthase: KPNIH32_21950.
6) 6-Carboxy-5,6,7,8-tetrahydropterin => 7-Carboxy-7-carbaguanine. 6-Carboxy-5,6,7,8-tetrahydropterin <=> 7-Carboxy-7-carbaguanine + Ammonia (R10002, EC 4.3.99.3). Catalysed by 7-carboxy-7-deazaguanine synthase: KPNIH32_21955.
7) 7-Carboxy-7-carbaguanine => 7-Cyano-7-carbaguanine. 2 ATP + Ammonia + 7-Carboxy-7-carbaguanine <=> 2 AMP + 2 Diphosphate + 7-Cyano-7-carbaguanine (R09978, EC 6.3.4.20). Catalysed by 7-cyano-7-deazaguanine synthase: KPNIH32_06015.
8) 7-Cyano-7-carbaguanine => 7-Aminomethyl-7-carbaguanine. 7-Aminomethyl-7-carbaguanine + 2 NADP+ <=> 7-Cyano-7-carbaguanine + 2 NADPH + 2 H+ (R07605, EC 1.7.1.13). Catalysed by 7-cyano-7-deazaguanine reductase: queF (KPNIH32_22040).

Molybdenum cofactor biosynthesis, GTP => molybdenum cofactor (module M00880, complete in this genome):
1) GTP => (8S)-3',8-Cyclo-7,8-dihydroguanosine 5'-triphosphate. GTP + S-Adenosyl-L-methionine + Reduced acceptor <=> (8S)-3',8-Cyclo-7,8-dihydroguanosine 5'-triphosphate + 5'-Deoxyadenosine + L-Methionine + Acceptor (R09394, EC 4.1.99.22). Catalysed by GTP 3',8-cyclase: moaA (KPNIH32_08545).
2) (8S)-3',8-Cyclo-7,8-dihydroguanosine 5'-triphosphate => Precursor Z. (8S)-3',8-Cyclo-7,8-dihydroguanosine 5'-triphosphate + H2O <=> Precursor Z + Diphosphate (R11372, EC 4.6.1.17). Catalysed by cyclic pyranopterin monophosphate synthase: moaC (KPNIH32_08555).
3) Precursor Z => Molybdopterin. Precursor Z + 2 Thiocarboxy-[sulfur-carrier protein] <=> Molybdopterin + 2 Sulfur-carrier protein (R09395, EC 2.8.1.12). Catalysed by molybdopterin synthase catalytic subunit: moaE (KPNIH32_08565).
4) Molybdopterin => Adenylated molybdopterin. ATP + Molybdopterin <=> Diphosphate + Adenylated molybdopterin (R09726, EC 2.7.7.75). Catalysed by molybdopterin adenylyltransferase: KPNIH32_08550; molybdopterin adenylyltransferase: mogA (KPNIH32_03860).
5) Adenylated molybdopterin => Molybdoenzyme molybdenum cofactor. Adenylated molybdopterin + Molybdate <=> Molybdoenzyme molybdenum cofactor + AMP + H2O (R09735, EC 2.10.1.1). Catalysed by molybdopterin molybdotransferase: KPNIH32_08820.

Further reactions:
  GTP => 2,5-Diamino-6-(5-phospho-D-ribosylamino)pyrimidin-4(3H)-one. GTP + 4 H2O <=> Formate + 2,5-Diamino-6-(5-phospho-D-ribosylamino)pyrimidin-4(3H)-one + 2 Orthophosphate (R00425, EC 3.5.4.25). Catalysed by GTP cyclohydrolase II: ribA (KPNIH32_11205).
  7,8-Dihydroneopterin 3'-triphosphate => 6-Pyruvoyltetrahydropterin. 7,8-Dihydroneopterin 3'-triphosphate <=> 6-Pyruvoyltetrahydropterin + Triphosphate (R04286, EC 4.2.3.12). Catalysed by 6-pyruvoyltetrahydropterin/6-carboxytetrahydropterin synthase: KPNIH32_21950.
  7,8-Dihydroneopterin 3'-triphosphate <=> 7,8-Dihydromonapterin 3'-triphosphate (R11082, EC 5.1.99.7). Catalysed by D-erythro-7,8-dihydroneopterin triphosphate epimerase: folX (KPNIH32_19320).
  7,8-Dihydroneopterin => 7,8-Dihydroxanthopterin. 7,8-Dihydroneopterin + Oxygen <=> 7,8-Dihydroxanthopterin + Formate + Glycolaldehyde (R11037, EC 1.13.11.81). Catalysed by 7,8-dihydroneopterin aldolase/epimerase/oxygenase: folB.
  7,8-Dihydroneopterin <=> 7,8-Dihydromonapterin (R11073, EC 5.1.99.8). Catalysed by 7,8-dihydroneopterin aldolase/epimerase/oxygenase: folB.
  7,8-Dihydromonapterin => 5,6,7,8-Tetrahydromonapterin. 5,6,7,8-Tetrahydromonapterin + NADP+ <=> 7,8-Dihydromonapterin + NADPH + H+ (R11019, EC 1.5.1.50). Catalysed by dihydromonapterin reductase / dihydrofolate reductase: KPNIH32_12435.
  Dihydrofolate <=> Folate. Dihydrofolate + NAD+ <=> Folate + NADH + H+ (R02235, EC 1.5.1.3). Catalysed by dihydrofolate reductase: folA; dihydrofolate reductase (trimethoprim resistance protein): KPNIH32_28030; dihydrofolate reductase (trimethoprim resistance protein): KPNIH32_28345.
  Folate => Tetrahydrofolate. Tetrahydrofolate + 2 NAD+ <=> Folate + 2 NADH + 2 H+ (R00937, EC 1.5.1.3). Catalysed by dihydrofolate reductase: folA; dihydrofolate reductase (trimethoprim resistance protein): KPNIH32_28030; dihydrofolate reductase (trimethoprim resistance protein): KPNIH32_28345.
  Tetrahydrofolate <=> THF-L-glutamate. ATP + Tetrahydrofolate + L-Glutamate <=> ADP + Orthophosphate + THF-L-glutamate (R00942, EC 6.3.2.17). Catalysed by dihydrofolate synthase / folylpolyglutamate synthase: KPNIH32_19390.
  Folate => Tetrahydrofolate. Tetrahydrofolate + 2 NADP+ <=> Folate + 2 NADPH + 2 H+ (R00940, EC 1.5.1.3). Catalysed by dihydrofolate reductase: folA; dihydrofolate reductase (trimethoprim resistance protein): KPNIH32_28030; dihydrofolate reductase (trimethoprim resistance protein): KPNIH32_28345.
  Dihydrofolate <=> Folate. Dihydrofolate + NADP+ <=> Folate + NADPH + H+ (R02236, EC 1.5.1.3). Catalysed by dihydrofolate reductase: folA; dihydrofolate reductase (trimethoprim resistance protein): KPNIH32_28030; dihydrofolate reductase (trimethoprim resistance protein): KPNIH32_28345.
  7,8-Dihydrobiopterin => Tetrahydrobiopterin. Tetrahydrobiopterin + NADP+ <=> 7,8-Dihydrobiopterin + NADPH + H+ (R11765, EC 1.5.1.3). Catalysed by dihydrofolate reductase: folA.
  Molybdoenzyme molybdenum cofactor => Guanylyl molybdenum cofactor. Molybdoenzyme molybdenum cofactor + GTP <=> Guanylyl molybdenum cofactor + Diphosphate (R11581, EC 2.7.7.77). Catalysed by molybdenum cofactor guanylyltransferase: mobA (KPNIH32_00100).
  Chorismate => 4-Amino-4-deoxychorismate. Chorismate + L-Glutamine <=> 4-Amino-4-deoxychorismate + L-Glutamate (R01716, EC 2.6.1.85). Catalysed by para-aminobenzoate synthetase component II: KPNIH32_25560; para-aminobenzoate synthetase component I: pabB (KPNIH32_16830).
  4-Amino-4-deoxychorismate => 4-Aminobenzoate. 4-Amino-4-deoxychorismate <=> 4-Aminobenzoate + Pyruvate (R05553, EC 4.1.3.38). Catalysed by 4-amino-4-deoxychorismate lyase: KPNIH32_10210.
  THF-polyglutamate <=> THF-polyglutamate. ATP + THF-polyglutamate(n) + L-Glutamate <=> ADP + Orthophosphate + THF-polyglutamate(n+1) (R04241, EC 6.3.2.17). Catalysed by dihydrofolate synthase / folylpolyglutamate synthase: KPNIH32_19390.

Modules complete in this genome:
  Tetrahydrofolate biosynthesis, GTP => THF (M00126)
  Molybdenum cofactor biosynthesis, GTP => molybdenum cofactor (M00880)
  PreQ1 biosynthesis, GTP => 7-Aminomethyl-7-deazaguanine (M00988)
